Respiratory Complex I in an organism or community that the file does not name
Subsystem of AAA023D18Balanced (celawson87/reverseEcology), a genome-scale metabolic model of an organism or community that the file does not name. It holds 4 reactions and 15 genes.

1. NADH dehydrogenase (ubiquinone-8 & 3.5 protons), EC 1.6.5.3
   4.5 H+ [cytoplasm] + NADH [cytoplasm] + Ubiquinone-8 [cytoplasm] ⇌ NAD [cytoplasm] + 3.5 H+ [extracellular] + Ubiquinol-8 [cytoplasm]
   Genes: kb|g.236152.CDS.531 and kb|g.236152.CDS.530 and kb|g.236152.CDS.532 and kb|g.236152.CDS.528 and kb|g.236152.CDS.538 and kb|g.236152.CDS.535 and kb|g.236152.CDS.541 and kb|g.236152.CDS.533 and kb|g.236152.CDS.529 and kb|g.236152.CDS.537 and kb|g.236152.CDS.536 and kb|g.236152.CDS.540 and kb|g.236152.CDS.542 and kb|g.236152.CDS.539

2. NADH dehydrogenase (demethylmenaquinone-8 & 0 protons), EC 1.6.5.3
   H+ + NADH + 2-Demethylmenaquinone 8 → NAD + 2-Demethylmenaquinol 8  (cytoplasm)
   Genes: kb|g.236152.CDS.500

3. NADH dehydrogenase (ubiquinone-8 ), EC 1.6.5.3
   H+ + NADH + Ubiquinone-8 → NAD + Ubiquinol-8  (cytoplasm)
   Genes: kb|g.236152.CDS.500

4. NADH dehydrogenase (menaquinone-8 & 0 protons), EC 1.6.5.3
   H+ + NADH + Menaquinone 8 → NAD + Menaquinol 8  (cytoplasm)
   Genes: kb|g.236152.CDS.500